Cardiolipin Biosynthesis CL(18:2(9Z,12Z)/20:3(11Z,14Z,17Z)/20:4(5Z,8Z,11Z,14Z)/16:0) (PW249913)

Organism: Homo sapiens
Category: Metabolic

Summary
Cardiolipin (CL) is an important component of the inner mitochondrial membrane where it constitutes about 20% of the total lipid composition. It is essential for the optimal function of numerous enzymes that are involved in mitochondrial energy metabolism (Wikipedia). Cardiolipin biosynthesis occurs mainly in the mitochondria, but there also exists an alternative synthesis route for CDP-diacylglycerol that takes place in the endoplasmic reticulum. This second route may supplement this pathway. All membrane-localized enzymes are coloured dark green in the image. First, dihydroxyacetone phosphate (or glycerone phosphate) from glycolysis is used by the cytosolic enzyme glycerol-3-phosphate dehydrogenase [NAD(+)] to synthesize sn-glycerol 3-phosphate. Second, the mitochondrial outer membrane enzyme glycerol-3-phosphate acyltransferase esterifies an acyl-group to the sn-1 position of sn-glycerol 3-phosphate to form 1-acyl-sn-glycerol 3-phosphate (lysophosphatidic acid or LPA). Third, the enzyme 1-acyl-sn-glycerol-3-phosphate acyltransferase converts LPA into phosphatidic acid (PA or 1,2-diacyl-sn-glycerol 3-phosphate) by esterifying an acyl-group to the sn-2 position of the glycerol backbone. PA is then transferred to the inner mitochondrial membrane to continue cardiolipin synthesis. Fourth, magnesium-dependent phosphatidate cytidylyltransferase catalyzes the conversion of PA into CDP-diacylglycerol. Fifth, CDP-diacylglycerol--glycerol-3-phosphate 3-phosphatidyltransferase synthesizes phosphatidylglycerophosphate (PGP). Sixth, phosphatidylglycerophosphatase and protein-tyrosine phosphatase dephosphorylates PGP to form phosphatidylglycerol (PG). Last, cardiolipin synthase catalyzes the synthesis of cardiolipin by transferring a phosphatidyl group from a second CDP-diacylglycerol to PG. It requires a divalent metal cation cofactor.

Reactions among these elements
1. Dihydroxyacetone phosphate + NADH => Glycerol 3-phosphate + NAD; catalysed by Glycerol-3-phosphate dehydrogenase [NAD(+)], cytoplasmic (GPD1)
2. Linoleoyl-CoA + Glycerol 3-phosphate => Coenzyme A + LysoPA(18:2(9Z,12Z)/0:0); catalysed by Glycerol-3-phosphate acyltransferase (GPAM), glycerol-3-phosphate acyltransferase

Proteins
Glycerol-3-phosphate dehydrogenase [NAD(+)], cytoplasmic (GPD1, P21695); 1-Acyl-sn-glycerol-3-phosphate acyltransferase epsilon (AGPAT5, Q9NUQ2); Phosphatidate cytidylyltransferase 2 (CDS2, O95674); CDP-diacylglycerol--glycerol-3-phosphate 3-phosphatidyltransferase, mitochondrial (PGS1, Q32NB8); Phosphatidylglycerophosphatase and protein-tyrosine phosphatase 1 (PTPMT1, Q8WUK0); Cardiolipin synthase (CRLS1, Q9UJA2); Glycerol-3-phosphate acyltransferase

Genes in the diagram
GPAM

Metabolites
CDP-DG(20:4(5Z,8Z,11Z,14Z)/16:0); Coenzyme A; Cytidine monophosphate; Cytidine triphosphate; Dihydroxyacetone phosphate; Eicosatrienoyl-CoA; Glycerol 3-phosphate; Hydrogen Ion; Linoleoyl-CoA; LysoPA(18:2(9Z,12Z)/0:0); NAD; NADH; PG(16:0/16:0); Phosphate; Pyrophosphate; Water

References
PMID 16678169, PMID 21173190, PMID 22409430, PMID 18238778, PMID 16460752